One subsystem of AGORA2 Escherichia coli KTE50, a genome-scale metabolic model of Escherichia coli KTE50, version 2.01: 8 reactions and 11 genes.

- 2-Dehydro-3-deoxy-L-pentonate => 2,5-Dioxopentanoate + H2O in the cytosol. 2-Dehydro-3-deoxy-L-arabinonate hydro-lyase (EC 4.2.1.43), encoded by A1S9_RS04420 or WP_000048190.1. MetaNetX MNXR7131.
- L-ascorbate-6-phosphate + H2O => 3-keto-L-gulonate-6-phosphate + H+ in the cytosol. L-ascorbate 6-phosphate lactonase (EC 3.1.1.-), encoded by A1S9_RS16190. MetaNetX MNXR68413.
- D-Galactarate => 5-Dehydro-4-deoxy-D-glucarate + H2O in the cytosol. galactarate dehydratase (EC 4.2.1.42), encoded by A1S9_RS21585 or (WP_001226594.1 or A1S9_RS18260). MetaNetX MNXR2498.
- 5-Dehydro-4-deoxy-D-glucarate => 2-Hydroxy-3-oxopropanoate + Pyruvate in the cytosol. 5-dehydro-4-deoxyglucarate aldolase (EC 4.1.2.20), encoded by A1S9_RS21595. MetaNetX MNXR2674.
- 2-Hydroxy-3-oxopropanoate + Pyruvate <=> 2-Dehydro-3-deoxy-D-glucarate in the cytosol. 2-dehydro-3-deoxyglucarate aldolase (EC 4.1.2.20), encoded by A1S9_RS21595. MetaNetX MNXR6097.
- D-glucarate(2-) => 5-Dehydro-4-deoxy-D-glucarate + H2O in the cytosol. glucarate dehydratase (EC 4.2.1.40), encoded by A1S9_RS01070 or WP_000211742.1 or WP_000098219.1. MetaNetX MNXR2675.
- D-glucarate(2-) => 2-Dehydro-3-deoxy-D-glucarate + H2O in the cytosol. D-glucarate hydro-lyase (EC 4.2.1.40), encoded by A1S9_RS01070 or WP_000098219.1 or WP_000211742.1. MetaNetX MNXR17798.
- L-gulono-1,4-lactone + H2O <=> L-gulonate + H+ in the cytosol. L-Gulono-1,4-lactone lactonohydrolase, encoded by WP_000635534.1.

Subsystem: Ascorbate and aldarate metabolism